Porphyrin and chlorophyll metabolism in an organism or community that the file does not name
Subsystem of Bifidobacterium_12 (cgj-tang/MAMBO_MCMC_run), a genome-scale metabolic model of an organism or community that the file does not name. It holds 13 reactions and 2 genes.
The model file names no subsystems; reactions are grouped by the subsystem or pathway that their identifiers have in BiGG, VMH, KEGG or MetaCyc, so a group may be only a fragment of its pathway.

1. 5-Aminolevulinate hydro-lyase(adding 5-aminolevulinate and (rxn00029_c0), EC 4.2.1.24
   2 5-Aminolevulinate -> 2 H2O + H+ + Porphobilinogen  (cytosol_0)
   Genes: kb|g.1371.peg.1346

2. Porphobilinogen ammonia-lyase (polymerizing) (rxn00060_c0), EC 2.5.1.61, 4.3.1.8
   H2O + 4 Porphobilinogen -> 4 NH3 + Hydroxymethylbilane  (cytosol_0)
   Genes: unknown gene

3. Hydroxymethylbilane hydro-lyase(cyclizing) (rxn02264_c0), EC 4.2.1.75
   Hydroxymethylbilane -> H2O + UroporphyrinogenIII  (cytosol_0)
   Genes: unknown gene

4. S-Adenosyl-L-methionine:uroporphyrin-III C-methyltransferase (rxn02287_c0), EC 2.1.1.107
   2 S-Adenosyl-L-methionine + UroporphyrinogenIII -> 2 S-Adenosyl-homocysteine + 2 H+ + Precorrin 2  (cytosol_0)
   Genes: unknown gene

5. S-Adenosyl-L-methionine:uroporphyrin-III C-methyltransferase (rxn02774_c0), EC 1.3.1.76
   NAD + Precorrin 2 -> NADH + H+ + Sirohydrochlorin  (cytosol_0)
   Genes: unknown gene

6. S-Adenosyl-L-methionine:uroporphyrin-III C-methyltransferase (rxn02056_c0), EC 4.99.1.4
   Sirohydrochlorin + Fe2+ -> 2 H+ + Siroheme  (cytosol_0)
   Genes: unknown gene

7. L-Glutamate:tRNA(Glu) ligase (AMP-forming) (rxn06937_c0), EC 6.1.1.17, 6.1.1.24
   ATP + L-Glutamate + H+ + tRNA-Glu -> PPi + AMP + L-Glutamyl-tRNA-Glu  (cytosol_0)
   Genes: kb|g.1371.peg.1193

8. ATP:cobinamide Cobeta-adenosyltransferase (rxn05029_c0), EC 2.5.1.17
   ATP + Cobinamide -> Triphosphate + Adenosyl cobinamide  (cytosol_0)
   Genes: unknown gene

9. Adenosyl cobinamide kinase (rxn03536_c0), EC 2.7.1.156
   ATP + Adenosyl cobinamide -> ADP + H+ + Adenosyl cobinamide phosphate  (cytosol_0)
   Genes: unknown gene

10. Adenosyl cobinamide phosphate guanyltransferase (rxn03537_c0), EC 2.7.7.62
   GTP + H+ + Adenosyl cobinamide phosphate -> PPi + Adenosylcobinamide-GDP  (cytosol_0)
   Genes: unknown gene

11. Adenosylcobalamin 5'-phosphate synthase (rxn03538_c0), EC 2.7.8.26
   alpha-Ribazole + Adenosylcobinamide-GDP -> GMP + Calomide  (cytosol_0)
   Genes: unknown gene

12. Nicotinate-nucleotide:dimethylbenzimidazole (rxn02897_c0), EC 2.4.2.21
   Nicotinate ribonucleotide + Dimethylbenzimidazole -> H+ + Niacin + alpha-Ribazole 5'-phosphate  (cytosol_0)
   Genes: unknown gene

13. alpha-ribazole 5-phosphate phosphatase (rxn03150_c0), EC 3.1.3.73
   H2O + alpha-Ribazole 5'-phosphate -> Phosphate + H+ + alpha-Ribazole  (cytosol_0)
   Genes: unknown gene

Genes: kb|g.1371.peg.1346, kb|g.1371.peg.1193